521097.5 (emmamglass/PATHGENN): Pentose phosphate pathway
Organism: Capnocytophaga ochracea DSM 7271
12 reactions and 12 genes.
The model file names no subsystems; reactions are grouped by the subsystem or pathway that their identifiers have in BiGG, VMH, KEGG or MetaCyc, so a group may be only a fragment of its pathway.
Gene identifiers with a prefix, such as coc:Coch_1452, appear to be sequence matches in KEGG and can belong to other species.

reaction | equation | compartment | EC | gene rule | PMID
2-Deoxy-D-Ribose-5-Phosphate Acetaldehyde-Lyase (D-Glyceraldehyde-3-Phosphate-Forming) | deoxyribose-5-phosphate <-> Acetaldehyde + Glyceraldehyde3-phosphate | cytosol | 4.1.2.4 | coc:Coch_1452 | -
Transketolase | D-Xylulose5-phosphate + alpha-D-Ribose 5-phosphate <-> Sedoheptulose7-phosphate + Glyceraldehyde3-phosphate | cytosol | 2.2.1.1 | coc:Coch_2019 or coc:Coch_1576 | -
D-Fructose 6-phosphate:D-glyceraldehyde-3-phosphate glycolaldehyde transferase | D-Xylulose5-phosphate + D-Erythrose4-phosphate <-> 6-O-phosphonato-beta-D-fructofuranose + Glyceraldehyde3-phosphate | cytosol | 2.2.1.1 | coc:Coch_2019 or coc:Coch_1576 | -
Transaldolase | Glyceraldehyde3-phosphate + Sedoheptulose7-phosphate <-> D-fructose-6-phosphate + D-Erythrose4-phosphate | cytosol | 2.2.1.2 | coc:Coch_0499 | -
Phosphoglucomutase | Ribose 1-phosphate <-> alpha-D-Ribose 5-phosphate | cytosol | 5.4.2.2, 5.4.2.7 | capn:CBG49_11700 or scou:SCORR_v1c07590 | -
Ribokinase | D-Ribose + ATP <-> ADP + H+ + ribose-5-phosphate | cytosol | 2.7.1.15 | gqu:AWC35_12475 | -
5-phosphoribose pyrophosphorylase | ribose-5-phosphate + ATP <-> PRPP + AMP + H+ | cytosol | 2.7.6.1 | coc:Coch_1817 | -
5-phosphoribose isomerase | ribose-5-phosphate <-> D-Ribulose5-phosphate | cytosol | 5.3.1.6 | coc:Coch_0792 | -
Erythrose-4-Phosphate Epimerase | D-Ribulose5-phosphate <-> D-Xylulose5-phosphate | cytosol | 5.1.3.1 | coc:Coch_0333 | -
Deoxyribokinase | ADP + H+ + deoxyribose-5-phosphate <-> Thyminose + ATP | cytosol | 2.7.1.15 | gqu:AWC35_12475 | -
6-Phosphogluconolactonase | 6-phospho-D-glucono-1-5-lactone + H2O <-> 6-Phospho-D-gluconate + H+ | cytosol | 3.1.1.31 | coc:Coch_0450 | -
D-Glucono-1,5-lactone lactonohydrolase | Gluconolactone + H2O <-> GLCN + H+ | cytosol | 3.1.1.17 | add:HUW48_06260 | -